AGORA2 Lactobacillus paracasei LPC 37: Lysine metabolism
Organism: Lactobacillus paracasei LPC 37
11 reactions and 15 genes.
Reactions are grouped by the subsystem they have in other AGORA2 strains.

- N2-Acetyl-L-aminoadipyl-delta-phosphate + NADPH => N2-Acetyl-L-aminoadipate semialdehyde + NADP+ + phosphate in the cytoplasm. Lysine biosynthesis AAA pathway 2/AcetylCoA to Lysine, encoded by LCALPC37_RS07080 or WP_003577304.1.
- H2O + Lysopine + NADP+ <=> H+ + L-lysine + NADPH + Pyruvate in the cytoplasm. N2-(D-1-carboxylethyl)-L-lysine:NADP+ oxidoreductase (L-lysine-forming), encoded by LCALPC37_RS04205 or WP_003566103.1.
- L-Aspartate 4-semialdehyde + Pyruvate <=> 4-hydroxy-tetrahydrodipicolinate + H2O + H+ in the cytoplasm. 4-hydroxy-tetrahydrodipicolinate synthase, encoded by 1051656.3.1508.peg or 1051656.3.1661.peg.
- 4-hydroxy-tetrahydrodipicolinate + H+ + NADH <=> H2O + NAD+ + 2,3,4,5-Tetrahydrodipicolinate in the cytoplasm. 4-hydroxy-tetrahydrodipicolinate reductase, encoded by 1051656.3.1507.peg.
- L-glutamate + H2O + H+ + 2,3,4,5-Tetrahydrodipicolinate => LL-2,6-Diaminoheptanedioate + 2-Oxoglutarate in the cytoplasm. L,L-diaminopimelate aminotransferase (irreversible), encoded by 1051656.3.1510.peg.
- LL-2,6-Diaminoheptanedioate <=> meso-2,6-Diaminoheptanedioate in the cytoplasm. diaminopimelate epimerase (EC 5.1.1.7), encoded by WP_003577303.1 or LCALPC37_RS07085.
- meso-2,6-Diaminoheptanedioate + H+ => CO2 + L-lysine in the cytoplasm. diaminopimelate decarboxylase (EC 4.1.1.20), encoded by 1051656.3.874_21.peg.
- 2-Oxoglutarate + N6-Acetyl-LL-2,6-diaminoheptanedioate <=> N Acetyl L 2 amino 6 oxopimelate + L-glutamate in the cytoplasm. Acetyl-L,L-diaminopimelate aminotransferase (EC 2.6.1.-), encoded by 1051656.3.1509.peg.
- H2O + NAD+ + L-saccharopinate(1-) <=> L-allysine + L-glutamate + H+ + NADH in the cytoplasm. N6-(L-1,3-Dicarboxypropyl)-L-lysine:NAD+ oxidoreductase, encoded by WP_003570024.1.
- L-Aspartate 4-semialdehyde + Pyruvate => 2,3-Dihydrodipicolinate + 2 H2O + H+ in the cytoplasm. dihydrodipicolinate synthase (EC 4.3.3.7), encoded by WP_003581601.1.
- H2O + N6-Acetyl-LL-2,6-diaminoheptanedioate => LL-2,6-Diaminoheptanedioate + Acetate in the cytoplasm. N-acetyl-L,L-diaminopimelate deacetylase irreversible, encoded by 1051656.3.1513_17.peg.